# Cardiolipin Biosynthesis CL(i-13:0/14:0/18:2(9Z,11Z)/i-24:0) (SMP0310527, PW316184)

Organism: Mus musculus
Category: Metabolite Pathway / Metabolic
Propagated by homology from PW233132

## Description
Cardiolipin (CL) is an important component of the inner mitochondrial membrane where it constitutes about 20% of the total lipid composition. It is essential for the optimal function of numerous enzymes that are involved in mitochondrial energy metabolism (Wikipedia). Cardiolipin biosynthesis occurs mainly in the mitochondria, but there also exists an alternative synthesis route for CDP-diacylglycerol that takes place in the endoplasmic reticulum. This second route may supplement this pathway. All membrane-localized enzymes are coloured dark green in the image. First, dihydroxyacetone phosphate (or glycerone phosphate) from glycolysis is used by the cytosolic enzyme glycerol-3-phosphate dehydrogenase [NAD(+)] to synthesize sn-glycerol 3-phosphate. Second, the mitochondrial outer membrane enzyme glycerol-3-phosphate acyltransferase esterifies an acyl-group to the sn-1 position of sn-glycerol 3-phosphate to form 1-acyl-sn-glycerol 3-phosphate (lysophosphatidic acid or LPA). Third, the enzyme 1-acyl-sn-glycerol-3-phosphate acyltransferase converts LPA into phosphatidic acid (PA or 1,2-diacyl-sn-glycerol 3-phosphate) by esterifying an acyl-group to the sn-2 position of the glycerol backbone. PA is then transferred to the inner mitochondrial membrane to continue cardiolipin synthesis. Fourth, magnesium-dependent phosphatidate cytidylyltransferase catalyzes the conversion of PA into CDP-diacylglycerol. Fifth, CDP-diacylglycerol--glycerol-3-phosphate 3-phosphatidyltransferase synthesizes phosphatidylglycerophosphate (PGP). Sixth, phosphatidylglycerophosphatase and protein-tyrosine phosphatase dephosphorylates PGP to form phosphatidylglycerol (PG). Last, cardiolipin synthase catalyzes the synthesis of cardiolipin by transferring a phosphatidyl group from a second CDP-diacylglycerol to PG. It requires a divalent metal cation cofactor.

## Proteins
Glycerol-3-phosphate dehydrogenase [NAD(+)], cytoplasmic (Gpd1, P13707); Glycerol-3-phosphate dehydrogenase [NAD(+)], cytoplasmic (Gpd1, Q5DTS5); 1-Acyl-sn-glycerol-3-phosphate acyltransferase epsilon (Agpat5, Q9D1E8); 1-acyl-sn-glycerol-3-phosphate acyltransferase epsilon (Agpat5, Q8CGN6); Phosphatidate cytidylyltransferase 2 (Cds2, Q99L43); Phosphatidate cytidylyltransferase 2 (Cds2, Q6NSU1); CDP-diacylglycerol--glycerol-3-phosphate 3-phosphatidyltransferase, mitochondrial (Pgs1, Q8BHF7); CDP-diacylglycerol--glycerol-3-phosphate 3-phosphatidyltransferase, mitochondrial (Pgs1, Q8R4R7); Phosphatidylglycerophosphatase and protein-tyrosine phosphatase 1 (Ptpmt1, Q66GT5); Phosphatidylglycerophosphatase and protein-tyrosine phosphatase 1 (Ptpmt1, Q9D622); Glycerol-3-phosphate acyltransferase; Cardiolipin synthase

## Genes in the diagram
Gpam, Crls1

## Metabolites
CDP-DG(18:2(9Z,11Z)/i-24:0); Coenzyme A; Cytidine monophosphate; Cytidine triphosphate; Dihydroxyacetone phosphate; Glycerol 3-phosphate; Hydrogen Ion; Isotridecanoyl-CoA; LysoPA(i-13:0/0:0); NAD; NADH; PG(16:0/16:0); Phosphate; Pyrophosphate; Tetradecanoyl-CoA ; Water

## Reactions among these elements
1. Dihydroxyacetone phosphate + NADH => Glycerol 3-phosphate + NAD; enzyme: Glycerol-3-phosphate dehydrogenase [NAD(+)], cytoplasmic (Gpd1)
2. Isotridecanoyl-CoA + Glycerol 3-phosphate => Coenzyme A + LysoPA(i-13:0/0:0); enzyme: Glycerol-3-phosphate acyltransferase

## References
PMID 3027100, PMID 3755721, PMID 3015943, PMID 1721057, PMID 16682971, PMID 16141072